Phosphate and sulfur in an organism or community that the file does not name
Subsystem of lane122s000607_bin.2.p (franciscozorrilla/soil_auxo), a genome-scale metabolic model of an organism or community that the file does not name. It holds 8 reactions and 1 gene.
The model file names no subsystems; reactions are grouped by the subsystem or pathway that their identifiers have in BiGG, VMH, KEGG or MetaCyc, so a group may be only a fragment of its pathway.

1. FMN dependent monooxygenase  ethanesulfonate (FDMO1)
   Ethanesulfonate + Flavin mononucleotide reduced C17H21N4O9P + O2 -> Acetaldehyde + FMN C17H19N4O9P + H2O + H+ + Sulfite  (cytosol)
   Genes: NODE_524_length_1506_cov_1_230931_3
   MetaNetX MNXR99486

2. Sulfite reductase  NADPH2 (SULR_1), EC 1.8.1.2
   3 H2O + Hydrogen sulfide + 3 NADP+ <-> 5 H+ + 3 NADPH + Sulfite  (cytosol)
   Rhea 13801, 13802; KEGG R00858; MetaNetX MNXR104650

3. FMN dependent monooxygenase  butanesulfonate (FDMO2_1)
   Butanesulfonate + Flavin mononucleotide reduced C17H21N4O9P + O2 -> Butanal + FMN C17H19N4O9P + H2O + H+ + Sulfite  (cytosol)
   Genes: NODE_524_length_1506_cov_1_230931_3
   MetaNetX MNXR99488

4. FMN dependent monooxygenase  hexanesulfonate (FDMO3_1)
   Flavin mononucleotide reduced C17H21N4O9P + Hexanesulfonate + O2 -> FMN C17H19N4O9P + H2O + H+ + Hexanal + Sulfite  (cytosol)
   Genes: NODE_524_length_1506_cov_1_230931_3
   MetaNetX MNXR99490

5. FMN dependent monooxygenase  taurine (FDMO4_1)
   Flavin mononucleotide reduced C17H21N4O9P + O2 + Taurine -> Aminoacetaldehyde C2H5NO + FMN C17H19N4O9P + H2O + H+ + Sulfite  (cytosol)
   Genes: NODE_524_length_1506_cov_1_230931_3
   MetaNetX MNXR99492

6. FMN dependent monooxygenase  sulfoacetate (FDMO5_1)
   Flavin mononucleotide reduced C17H21N4O9P + O2 + Sulfoacetate -> FMN C17H19N4O9P + Glyoxylate + H2O + H+ + Sulfite  (cytosol)
   Genes: NODE_524_length_1506_cov_1_230931_3
   MetaNetX MNXR99494

7. FMN dependent monooxygenase  isethionate (FDMO6_1)
   Flavin mononucleotide reduced C17H21N4O9P + Isethionate + O2 -> FMN C17H19N4O9P + Glycolaldehyde + H2O + H+ + Sulfite  (cytosol)
   Genes: NODE_524_length_1506_cov_1_230931_3
   MetaNetX MNXR99496

8. FmnRD dependent monooxygenase  methanesulfonate (FDMO_1)
   Flavin mononucleotide reduced C17H21N4O9P + Methanesulfonate + O2 -> Formaldehyde + FMN C17H19N4O9P + H2O + H+ + Sulfite  (cytosol)
   Genes: NODE_524_length_1506_cov_1_230931_3
   MetaNetX MNXR99497